EMBL GEMs Helicobacter hepaticus ATCC 51449: Tyrosine, Tryptophan, and Phenylalanine Metabolism
Organism: Helicobacter hepaticus ATCC 51449
20 reactions and 20 genes.
The model file names no subsystems; reactions are grouped by the subsystem or pathway that their identifiers have in BiGG, VMH, KEGG or MetaCyc, so a group may be only a fragment of its pathway.

reaction | equation | compartment | EC | gene rule | PMID
DDPA: 3-deoxy-D-arabino-heptulosonate 7-phosphate synthetase | D-Erythrose 4-phosphate + H2O + Phosphoenolpyruvate => 2-Dehydro-3-deoxy-D-arabino-heptonate 7-phosphate + Phosphate | cytosol | 2.5.1.54 | WP_011116397.1 | -
DHQS: 3-dehydroquinate synthase | 2-Dehydro-3-deoxy-D-arabino-heptonate 7-phosphate => 3-Dehydroquinate + Phosphate | cytosol | 4.2.3.4 | WP_011115722.1 | -
DHQTi: 3-dehydroquinate dehydratase, irreversible | 3-Dehydroquinate => 3-Dehydroshikimate + H2O | cytosol | 4.2.1.10 | WP_011115785.1 | -
SHK3Dr: Shikimate dehydrogenase | 3-Dehydroshikimate + H+ + Nicotinamide adenine dinucleotide phosphate - reduced <=> Nicotinamide adenine dinucleotide phosphate + Shikimate | cytosol | 1.1.1.282 | WP_011116087.1 | -
SHKK: Shikimate kinase | ATP + Shikimate => ADP + H+ + Shikimate 5-phosphate | cytosol | 2.7.1.71 | WP_011115470.1 | -
PSCVT: 3-phosphoshikimate 1-carboxyvinyltransferase | Phosphoenolpyruvate + Shikimate 5-phosphate <=> 5-O-(1-Carboxyvinyl)-3-phosphoshikimate + Phosphate | cytosol | 2.5.1.19 | WP_011114982.1 | -
CHORS: Chorismate synthase | 5-O-(1-Carboxyvinyl)-3-phosphoshikimate => Chorismate + Phosphate | cytosol | 4.2.3.5 | WP_011115542.1 | -
ANS: Anthranilate synthase | Chorismate + L-Glutamine => Anthranilate + L-Glutamate + H+ + Pyruvate | cytosol | 4.1.3.27 | WP_011115146.1 or WP_011115157.1 or WP_011115158.1 or (WP_011115146.1 and WP_011115158.1) | -
ANPRT: Anthranilate phosphoribosyltransferase | Anthranilate + 5-Phospho-alpha-D-ribose 1-diphosphate => Diphosphate + N-(5-Phospho-D-ribosyl)anthranilate | cytosol | 2.4.2.18 | WP_011115157.1 or WP_011115158.1 | -
PRAIi: Phosphoribosylanthranilate isomerase (irreversible) | N-(5-Phospho-D-ribosyl)anthranilate => 1-(2-Carboxyphenylamino)-1-deoxy-D-ribulose 5-phosphate | cytosol | 5.3.1.24 | WP_011114845.1 | -
IGPS: Indole-3-glycerol-phosphate synthase | 1-(2-Carboxyphenylamino)-1-deoxy-D-ribulose 5-phosphate + H+ => C'-(3-Indolyl)-glycerol 3-phosphate + CO2 + H2O | cytosol | 4.1.1.48 | WP_011114845.1 or WP_011115146.1 or WP_041309061.1 | -
TRPS1: Tryptophan synthase (indoleglycerol phosphate) | C'-(3-Indolyl)-glycerol 3-phosphate + L-Serine => Glyceraldehyde 3-phosphate + H2O + L-Tryptophan | cytosol | 4.2.1.20 | WP_011116255.1 or (WP_011116254.1 and WP_011116255.1) | -
TRPS3: Tryptophan synthase (indoleglycerol phosphate) | C'-(3-Indolyl)-glycerol 3-phosphate => Glyceraldehyde 3-phosphate + Indole | cytosol | 4.2.1.20 | WP_011116254.1 | -
TRPS2: Tryptophan synthase (indole) | Indole + L-Serine => H2O + L-Tryptophan | cytosol | 4.2.1.20 | WP_011116255.1 | -
PHETA1: Phenylalanine transaminase | 2-Oxoglutarate + L-Phenylalanine <=> L-Glutamate + Phenylpyruvate | cytosol | 2.6.1.9 | WP_011115293.1 or WP_011115327.1 or WP_011115454.1 or WP_011116510.1 | -
TYRTA: Tyrosine transaminase | 2-Oxoglutarate + L-Tyrosine <=> 3-(4-Hydroxyphenyl)pyruvate + L-Glutamate | cytosol | 2.6.1.1, 2.6.1.5, 2.6.1.57 | WP_011115327.1 or WP_011115454.1 or WP_011116510.1 | -
CHORM: Chorismate mutase | Chorismate => Prephenate | cytosol | 5.4.99.5 | WP_011116348.1 | -
PPND: Prephenate dehydrogenase | Nicotinamide adenine dinucleotide + Prephenate => 3-(4-Hydroxyphenyl)pyruvate + CO2 + Nicotinamide adenine dinucleotide - reduced | cytosol | 1.3.1.12 | WP_011115833.1 | -
PPNDH: Prephenate dehydratase | H+ + Prephenate => CO2 + H2O + Phenylpyruvate | cytosol | 4.2.1.91 | WP_011116348.1 | -
TYRPpp: Phospho-L-tyrosine phosphatase (periplasmic) | H2O + Phosphotyrosine => Phosphate + L-Tyrosine | periplasm | - | - | -